BT (cumbof/muODE): beta-alanine biosynthesis II
Organism: an organism or community that the file does not name
3 reactions and 1 gene.

1. Propanoate:CoA ligase (AMP-forming), EC 6.2.1.17
   ATP + CoA + Propionate → H+ + AMP + PPi + Propionyl-CoA  (cytosol)
   Genes: CP092641_1_1648
   KEGG R00925; MetaNetX MNXR106753

2. ATP:propanoate adenylyltransferase, EC 6.2.1.17
   ATP + Propionate → PPi + Propionyladenylate  (cytosol)
   Genes: CP092641_1_1648
   KEGG R01354; MetaNetX MNXR106947

3. Propionyladenylate:CoA propionyltransferase, EC 6.2.1.17
   CoA + Propionyladenylate → H+ + AMP + Propionyl-CoA  (cytosol)
   Genes: CP092641_1_1648
   KEGG R00926; MetaNetX MNXR106754